One subsystem of KBase model GCF_000006725.1, a genome-scale metabolic model of Xylella fastidiosa 9a5c: 16 reactions and 6 genes.
The model file names no subsystems; reactions are grouped by the subsystem or pathway that their identifiers have in BiGG, VMH, KEGG or MetaCyc, so a group may be only a fragment of its pathway.

- Phosphoenolpyruvate [cytosol] + GLUM [extracellular space] <=> Pyruvate [cytosol] + D-Glucosamine phosphate [cytosol]. D-glucosamine transport via PEP:Pyr PTS, encoded by XF_RS05895.
- Phosphoenolpyruvate [cytosol] + D-Fructose [extracellular space] <=> Pyruvate [cytosol] + D-fructose-1-phosphate [cytosol]. D-fructose transport via PEP:Pyr PTS, encoded by XF_RS05895.
- Phosphoenolpyruvate [cytosol] + D-Mannitol [extracellular space] <=> Pyruvate [cytosol] + D-mannitol-1-phosphate [cytosol]. mannitol transport via PEP:Pyr PTS, encoded by XF_RS05895.
- Phosphoenolpyruvate [cytosol] + Maltose [extracellular space] <=> Pyruvate [cytosol] + maltose-6-phosphate [cytosol]. maltose transport via PEP:Pyr PTS, encoded by XF_RS05895.
- Phosphoenolpyruvate [cytosol] + Sucrose [extracellular space] <=> Pyruvate [cytosol] + 6-Phosphosucrose [cytosol]. sucrose transport via PEP:Pyr PTS, encoded by XF_RS05895.
- Phosphoenolpyruvate [cytosol] + Dulcose [extracellular space] <=> Pyruvate [cytosol] + Galactitol 1-phosphate [cytosol]. Galactitol transport via PEP:Pyr PTS, encoded by XF_RS05895.
- Phosphoenolpyruvate [cytosol] + N-Acetyl-D-glucosamine [extracellular space] <=> Pyruvate [cytosol] + N-Acetyl-D-glucosamine 6-phosphate [cytosol]. N-Acetyl-D-glucosamine transport via PEP:Pyr PTS, encoded by XF_RS05895.
- Phosphoenolpyruvate [cytosol] + Ursin [extracellular space] <=> Pyruvate [cytosol] + Arbutin-6P [cytosol]. arbutin transport via PEP:Pyr PTS, encoded by XF_RS05895.
- Phosphoenolpyruvate [cytosol] + Sorbitol [extracellular space] <=> Pyruvate [cytosol] + Sorbitol 6-phosphate [cytosol]. D-sorbitol transport via PEP:Pyr PTS, encoded by XF_RS05895.
- Phosphoenolpyruvate [cytosol] + D-Mannose [extracellular space] <=> Pyruvate [cytosol] + D-mannose-6-phosphate [cytosol]. D-mannose transport via PEP:Pyr PTS, encoded by XF_RS05895.
- D-Glucose [extracellular space] + Phosphoenolpyruvate [cytosol] <=> Pyruvate [cytosol] + D-glucose-6-phosphate [cytosol]. D-glucose transport via PEP:Pyr PTS, encoded by XF_RS05895.
- Phosphoenolpyruvate [cytosol] + TRHL [extracellular space] <=> Pyruvate [cytosol] + Trehalose 6-phosphate [cytosol]. trehalose transport via PEP:Pyr PTS, encoded by XF_RS05895.
- L-Glutamate [extracellular space] + Na+ [extracellular space] <=> L-Glutamate [cytosol] + Na+ [cytosol]. Na+/glutamate symport, encoded by XF_RS08400 and XF_RS02730.
- H2O [cytosol] + ATP [cytosol] + L-Methionine [extracellular space] => ADP [cytosol] + Phosphate [cytosol] + L-Methionine [cytosol] + H+ [cytosol]. nonpolar-amino-acid-transporting ATPase (EC 3.6.3.22), encoded by XF_RS03680 and XF_RS03675.
- H2O [cytosol] + ATP [cytosol] + D-Methionine [extracellular space] => ADP [cytosol] + Phosphate [cytosol] + H+ [cytosol] + D-Methionine [cytosol]. D-methionine transport via ABC system (EC 7.4.2.j), encoded by XF_RS03680 and XF_RS03675.
- Mn2+ [extracellular space] + H+ [extracellular space] => Mn2+ [cytosol] + H+ [cytosol]. manganese transport in via proton symport (EC 2.A.55.-.-), encoded by XF_RS04350.

Subsystem: Transport, Inner Membrane